A KEGG organism pathway
Organism: Acinetobacter sp. Ac-14 (Prokaryotes > Bacteria > other Gammaproteobacteria > Acinetobacter)
Derived from the reference map by orthology, which does not show that the pathway is active here.
Only part of this genome's gene assignments is listed here.

## Reaction sequence 1
1) D-Fructose 6-phosphate => D-Glucosamine 6-phosphate. L-Glutamine + D-Fructose 6-phosphate <=> L-Glutamate + D-Glucosamine 6-phosphate (R00768, EC 2.6.1.16). Catalysed by glutamine---fructose-6-phosphate transaminase (isomerizing): glmS (IOD65_01450).
2) D-Glucosamine 6-phosphate <=> alpha-D-Glucosamine 1-phosphate. alpha-D-Glucosamine 1-phosphate <=> D-Glucosamine 6-phosphate (R02060, EC 5.4.2.10). Catalysed by phosphoglucosamine mutase: glmM (IOD65_01825).
3) alpha-D-Glucosamine 1-phosphate => N-Acetyl-alpha-D-glucosamine 1-phosphate. Acetyl-CoA + alpha-D-Glucosamine 1-phosphate <=> CoA + N-Acetyl-alpha-D-glucosamine 1-phosphate (R05332, EC 2.3.1.157). Catalysed by bifunctional UDP-N-acetylglucosamine pyrophosphorylase / glucosamine-1-phosphate N-acetyltransferase: glmU (IOD65_01455).
4) N-Acetyl-alpha-D-glucosamine 1-phosphate => UDP-N-acetyl-alpha-D-glucosamine. UTP + N-Acetyl-alpha-D-glucosamine 1-phosphate <=> Diphosphate + UDP-N-acetyl-alpha-D-glucosamine (R00416, EC 2.7.7.23). Catalysed by bifunctional UDP-N-acetylglucosamine pyrophosphorylase / glucosamine-1-phosphate N-acetyltransferase: glmU.
5) UDP-N-acetyl-alpha-D-glucosamine => UDP-N-acetyl-3-(1-carboxyvinyl)-D-glucosamine. Phosphoenolpyruvate + UDP-N-acetyl-alpha-D-glucosamine <=> UDP-N-acetyl-3-(1-carboxyvinyl)-D-glucosamine + Orthophosphate (R00660, EC 2.5.1.7). Catalysed by UDP-N-acetylglucosamine 1-carboxyvinyltransferase: murA (IOD65_16385).
6) UDP-N-acetyl-3-(1-carboxyvinyl)-D-glucosamine => UDP-N-acetylmuramate. UDP-N-acetylmuramate + NAD+ <=> UDP-N-acetyl-3-(1-carboxyvinyl)-D-glucosamine + NADH + H+ (R03191, EC 1.3.1.98). Catalysed by UDP-N-acetylmuramate dehydrogenase: murB (IOD65_08345). Alternatively: UDP-N-acetylmuramate + NADP+ <=> UDP-N-acetyl-3-(1-carboxyvinyl)-D-glucosamine + NADPH + H+ (R03192, EC 1.3.1.98). Catalysed by UDP-N-acetylmuramate dehydrogenase: murB.

## Further reactions
- D-Glucose 1-phosphate <=> UDP-glucose. UTP + D-Glucose 1-phosphate <=> Diphosphate + UDP-glucose (R00289, EC 2.7.7.9). Catalysed by UTP--glucose-1-phosphate uridylyltransferase: galU (IOD65_00515).
- D-Mannose 6-phosphate <=> D-Mannose 1-phosphate (R01818, EC 5.4.2.8). Catalysed by phosphomannomutase: IOD65_00500.
- UDP-glucose <=> UDP-alpha-D-galactose (R00291, EC 5.1.3.2). Catalysed by UDP-glucose 4-epimerase: galE (IOD65_08565).
- UDP-N-acetyl-alpha-D-glucosamine <=> UDP-N-acetyl-D-mannosamine (R00420, EC 5.1.3.14). Catalysed by UDP-N-acetylglucosamine 2-epimerase (non-hydrolysing): wecB (IOD65_06145).
- Chitobiose => N-Acetyl-D-glucosamine. Chitobiose + H2O <=> 2 N-Acetyl-D-glucosamine (R00022, EC 3.2.1.52). Catalysed by beta-N-acetylhexosaminidase: nagZ (IOD65_17175).
- alpha-D-Glucose 6-phosphate <=> beta-D-Fructose 6-phosphate (R02740, EC 5.3.1.9). Catalysed by glucose-6-phosphate isomerase: pgi (IOD65_00505).
- alpha-D-Glucose 6-phosphate <=> D-Fructose 6-phosphate (R13199, EC 5.3.1.9). Catalysed by glucose-6-phosphate isomerase: pgi.

The pathway described above: Amino sugar and nucleotide sugar metabolism - Acinetobacter sp. Ac-14
KEGG pathway acic00520
Class: Metabolism > Glycan biosynthesis and metabolism

## Modules complete in this genome
- UDP-GlcNAc biosynthesis, prokaryotes, Fru-6P => UDP-GlcNAc (M00909)
- UDP-MurNAc biosynthesis, Fru-6P => UDP-MurNAc (M00995)
